One subsystem of Path2Models BMID000000142191, a genome-scale metabolic model of Neisseria gonorrhoeae TCDC-NG08107: 1 reaction and 1 gene.
The model assigns no subsystems; reactions are grouped by the KEGG pathway of their KEGG reaction, so a group may be only a fragment of its pathway. Arrows are two-way because the pipeline did not curate directions.

1. ATP:D-glucose 6-phosphotransferase, EC 2.7.1.1, 2.7.1.2
   H(+) + beta-D-glucose 6-phosphate(2-) + ADP <-> ATP + D-glucopyranose  (intracellular)
   Genes: NGTW08_0900
   KEGG R00299

Subsystem: Butirosin and neomycin biosynthesis